# Glycerolipid metabolism - Psychrobacter sp. P2G3
KEGG pathway pspg00561
Organism: Psychrobacter sp. P2G3 (Prokaryotes > Bacteria > other Gammaproteobacteria > Psychrobacter)
Derived from the reference map by orthology, which does not show that the pathway is active here.
Class: Metabolism > Lipid metabolism

## Acylglycerol degradation (module M00098, partly present)
1. Triacylglycerol => 1,2-Diacyl-sn-glycerol. Triacylglycerol + H2O <=> 1,2-Diacyl-sn-glycerol + Fatty acid (R02250, EC 3.1.1.3). Catalysed by triacylglycerol lipase: AK823_02630.
2. 1,2-Diacyl-sn-glycerol => 1-Acylglycerol. 1,2-Diacyl-sn-glycerol + H2O <=> 1-Acylglycerol + Fatty acid (R02687, EC 3.1.1.3). Catalysed by triacylglycerol lipase: AK823_02630.
3. 1-Acylglycerol => Glycerol. Reaction R01351. No gene is listed for this step.

## Further reactions
* sn-Glycerol 3-phosphate => 1-Acyl-sn-glycerol 3-phosphate. sn-Glycerol 3-phosphate + Acyl-CoA <=> 1-Acyl-sn-glycerol 3-phosphate + CoA (R00851, EC 2.3.1.15). Catalysed by glycerol-3-phosphate O-acyltransferase: AK823_00850.
* 1,2-Diacyl-sn-glycerol => Triacylglycerol. Triacylglycerol + CoA <=> 1,2-Diacyl-sn-glycerol + Acyl-CoA (R02251, EC 2.3.1.20). Catalysed by wax synthase / diacylglycerol O-acyltransferase: AK823_01505.
* Glycerol => sn-Glycerol 3-phosphate. ATP + Glycerol <=> ADP + sn-Glycerol 3-phosphate (R00847, EC 2.7.1.30). Catalysed by glycerol kinase: glpK (AK823_08145).
* 1,2-Diacyl-sn-glycerol => Phosphatidate. ATP + 1,2-Diacyl-sn-glycerol <=> ADP + Phosphatidate (R02240, EC 2.7.1.107). Catalysed by diacylglycerol kinase (ATP): AK823_06870.
* D-Glyceraldehyde <=> D-Glycerate. D-Glyceraldehyde + NAD+ + H2O <=> D-Glycerate + NADH + H+ (R01752, EC 1.2.1.3). Catalysed by aldehyde dehydrogenase (NAD+): AK823_05680.
* D-Glycerate => 2-Phospho-D-glycerate. D-Glycerate + ATP <=> 2-Phospho-D-glycerate + ADP (R08572, EC 2.7.1.165). Catalysed by glycerate 2-kinase: AK823_05025.
